Galactose metabolism in Ruminococcaceae nov ERR2221184
Subsystem of AGORA2 Ruminococcaceae nov ERR2221184, a genome-scale metabolic model of Ruminococcaceae nov ERR2221184, version 2.01. It holds 7 reactions and 17 genes.

- D-Glucose 1-phosphate + H+ + UTP <-> Diphosphate + UDPglucose in the cytosol. UTP-Glucose-1-Phosphate Uridylyltransferase (EC 2.7.7.9), encoded by ERR2221184.contigs.RAST.CDS.1970.
- UDPglucose <-> UDP-D-galactose(2-) in the cytosol. UDPglucose 4-Epimerase (EC 5.1.3.2), encoded by ERR2221184.contigs.RAST.CDS.3276.
- D-galactopyranose 1-phosphate + H+ + UTP <-> Diphosphate + UDP-D-galactose(2-) in the cytosol. Galactose-1-Phosphate Uridylyltransferase (EC 2.7.7.10, 2.7.7.64), encoded by ERR2221184.contigs.RAST.CDS.2602.
- Galactitol 1-phosphate + NAD+ <-> H+ + NADH + D-Tagatose 6-phosphate in the cytosol. Galactitol-1-phosphate dehydrogenase (EC 1.1.1.251), encoded by ERR2221184.contigs.RAST.CDS.36.
- H2O + Lactose -> D-Galactose + D-glucose in the cytosol. b-galactosidase (EC 3.2.1.23), encoded by ERR2221184.contigs.RAST.CDS.2266 or ERR2221184.contigs.RAST.CDS.1072 or ERR2221184.contigs.RAST.CDS.309 or ERR2221184.contigs.RAST.CDS.234 or ERR2221184.contigs.RAST.CDS.27 or ERR2221184.contigs.RAST.CDS.17 or ERR2221184.contigs.RAST.CDS.131 or ERR2221184.contigs.RAST.CDS.2276 or ERR2221184.contigs.RAST.CDS.33 or ERR2221184.contigs.RAST.CDS.1781 or ERR2221184.contigs.RAST.CDS.151.
- ATP + D-Galactose -> ADP + D-galactopyranose 1-phosphate + H+ in the cytosol. Galactokinase (EC 2.7.1.6), encoded by ERR2221184.contigs.RAST.CDS.2610.
- D-Tagatose 1,6-biphosphate <-> Dihydroxyacetone phosphate + Glyceraldehyde 3-phosphate in the cytosol. Tagatose-bisphosphate aldolase (EC 4.1.2.40), encoded by ERR2221184.contigs.RAST.CDS.39.

Genes: ERR2221184.contigs.RAST.CDS.2610, ERR2221184.contigs.RAST.CDS.2602, ERR2221184.contigs.RAST.CDS.1970, ERR2221184.contigs.RAST.CDS.36, ERR2221184.contigs.RAST.CDS.2266, ERR2221184.contigs.RAST.CDS.1072, ERR2221184.contigs.RAST.CDS.309, ERR2221184.contigs.RAST.CDS.234, ERR2221184.contigs.RAST.CDS.27, ERR2221184.contigs.RAST.CDS.17, ERR2221184.contigs.RAST.CDS.131, ERR2221184.contigs.RAST.CDS.2276, ERR2221184.contigs.RAST.CDS.33, ERR2221184.contigs.RAST.CDS.1781, ERR2221184.contigs.RAST.CDS.151, ERR2221184.contigs.RAST.CDS.39, ERR2221184.contigs.RAST.CDS.3276